Path2Models BMID000000142019: Tyrosine metabolism
Organism: Deferribacter desulfuricans (strain DSM 14783 / JCM 11476 / NBRC 101012 / SSM1)
6 reactions and 9 genes.
The model assigns no subsystems; reactions are grouped by the KEGG pathway of their KEGG reaction, so a group may be only a fragment of its pathway. Arrows are two-way because the pipeline did not curate directions.

reaction | equation | compartment | EC | gene rule | PMID
MNXR32524_i: L-tyrosine:2-oxoglutarate aminotransferase | 2-oxoglutarate + L-tyrosine zwitterion <=> 3-(4-hydroxyphenyl)pyruvate + L-glutamate | intracellular | 2.6.1.1, 2.6.1.5, 2.6.1.57, 2.6.1.9 | DEFDS_2101 | -
MNXR14134_i: L-Tyrosine:oxygen oxidoreductase (deaminating) | H(+) + H2O + dioxygen + L-tyrosine zwitterion <=> H(+) + NH4(+) + 3-(4-hydroxyphenyl)pyruvate + hydrogen peroxide | intracellular | 1.4.3.2 | DEFDS_2101 | -
MNXR18726_i: L-tyrosine:pyruvate aminotransferase | pyruvate + L-tyrosine zwitterion <=> 3-(4-hydroxyphenyl)pyruvate + L-alanine zwitterion | intracellular | 2.6.1.58 | DEFDS_2101 | -
MNXR2339_i: 4-fumarylacetoacetate fumarylhydrolase | H2O + 4-fumarylacetoacetate(2-) <=> H(+) + acetoacetate + fumarate(2-) | intracellular | 3.7.1.2 | MetaCyc_GJ90_313_MONOMER | -
MNXR111_i: 3,4-dihydroxyphenylethyleneglycol:NAD+ oxidoreductase | 3,4-dihydroxyphenylethyleneglycol + NAD(+) <=> H(+) + NADH(2-) + 3,4-dihydroxymandelaldehyde | intracellular | 1.1.1.1 | DEFDS_0763 or DEFDS_1932 or MetaCyc_GJ90_756_MONOMER or MetaCyc_GJ90_1117_MONOMER or MetaCyc_GJ90_1131_MONOMER or MetaCyc_GJ90_1927_MONOMER or MetaCyc_GJ90_2010_MONOMER | -
MNXR15629_i: 4-Hydroxyphenylethanol:NAD+ oxidoreductase | H(+) + NADH(2-) + (4-hydroxyphenyl)acetaldehyde <=> 2-(4-hydroxyphenyl)ethanol + NAD(+) | intracellular | 1.1.1.1, 1.1.1.90 | MetaCyc_GJ90_756_MONOMER or MetaCyc_GJ90_1117_MONOMER or MetaCyc_GJ90_1131_MONOMER or MetaCyc_GJ90_1927_MONOMER or MetaCyc_GJ90_2010_MONOMER | -